Pathway: Metabolic pathways - Bacillus cytotoxicus (part 1 of 7)
KEGG pathway bcy01100
Organism: Bacillus cytotoxicus (Prokaryotes > Bacteria > Bacilli > Bacillus)
Genes are placed on KEGG's reference pathway by orthology. The organism may not use every step.
Class: Pathway map

Fatty acid biosynthesis, elongation (module M00083, complete in this genome)
(1) Acetyl-[acyl-carrier protein] + Malonyl-[acyl-carrier protein] <=> Acetoacetyl-[acp]. Acetyl-[acyl-carrier protein] + Malonyl-[acyl-carrier protein] <=> Acetoacetyl-[acp] + CO2 + Acyl-carrier protein (R04355, EC 2.3.1.179). Catalysed by 3-oxoacyl-[acyl-carrier-protein] synthase II: Bcer98_0891.
(2) Acetoacetyl-[acp] <=> (3R)-3-Hydroxybutanoyl-[acyl-carrier protein]. (3R)-3-Hydroxybutanoyl-[acyl-carrier protein] + NADP+ <=> Acetoacetyl-[acp] + NADPH + H+ (R04533, EC 1.1.1.100). Catalysed by 3-oxoacyl-[acyl-carrier protein] reductase: Bcer98_1545, Bcer98_1826, Bcer98_2437, Bcer98_2503, Bcer98_3300.
(3) (3R)-3-Hydroxybutanoyl-[acyl-carrier protein] <=> But-2-enoyl-[acyl-carrier protein]. (3R)-3-Hydroxybutanoyl-[acyl-carrier protein] <=> But-2-enoyl-[acyl-carrier protein] + H2O (R04428, EC 4.2.1.59). Catalysed by 3-hydroxyacyl-[acyl-carrier-protein] dehydratase: Bcer98_3797.
(4) But-2-enoyl-[acyl-carrier protein] <=> Butyryl-[acp]. Butyryl-[acp] + NAD+ <=> But-2-enoyl-[acyl-carrier protein] + NADH + H+ (R04429, EC 1.3.1.9). Catalysed by enoyl-[acyl-carrier protein] reductase I: Bcer98_0920. Alternatively: Butyryl-[acp] + NADP+ <=> But-2-enoyl-[acyl-carrier protein] + NADPH + H+ (R04430, EC 1.3.1.10). Catalysed by enoyl-[acyl-carrier protein] reductase I: Bcer98_0920.
(5) Butyryl-[acp] + Malonyl-[acyl-carrier protein] <=> 3-Oxohexanoyl-[acp]. Butyryl-[acp] + Malonyl-[acyl-carrier protein] <=> 3-Oxohexanoyl-[acp] + CO2 + Acyl-carrier protein (R04952, EC 2.3.1.179). Catalysed by 3-oxoacyl-[acyl-carrier-protein] synthase II: Bcer98_0891.
(6) 3-Oxohexanoyl-[acp] <=> (3R)-3-Hydroxyhexanoyl-[acyl-carrier protein]. (3R)-3-Hydroxyhexanoyl-[acyl-carrier protein] + NADP+ <=> 3-Oxohexanoyl-[acp] + NADPH + H+ (R04953, EC 1.1.1.100). Catalysed by 3-oxoacyl-[acyl-carrier protein] reductase: Bcer98_1545, Bcer98_1826, Bcer98_2437, Bcer98_2503, Bcer98_3300.
(7) (3R)-3-Hydroxyhexanoyl-[acyl-carrier protein] <=> trans-Hex-2-enoyl-[acp]. (3R)-3-Hydroxyhexanoyl-[acyl-carrier protein] <=> trans-Hex-2-enoyl-[acp] + H2O (R04954, EC 4.2.1.59). Catalysed by 3-hydroxyacyl-[acyl-carrier-protein] dehydratase: Bcer98_3797.
(8) trans-Hex-2-enoyl-[acp] <=> Hexanoyl-[acp]. Hexanoyl-[acp] + NAD+ <=> trans-Hex-2-enoyl-[acp] + NADH + H+ (R04955, EC 1.3.1.9). Catalysed by enoyl-[acyl-carrier protein] reductase I: Bcer98_0920. Alternatively: Hexanoyl-[acp] + NADP+ <=> trans-Hex-2-enoyl-[acp] + NADPH + H+ (R04956, EC 1.3.1.10). Catalysed by enoyl-[acyl-carrier protein] reductase I: Bcer98_0920.
(9) Hexanoyl-[acp] + Malonyl-[acyl-carrier protein] <=> 3-Oxooctanoyl-[acp]. Hexanoyl-[acp] + Malonyl-[acyl-carrier protein] <=> 3-Oxooctanoyl-[acp] + CO2 + Acyl-carrier protein (R04957, EC 2.3.1.179). Catalysed by 3-oxoacyl-[acyl-carrier-protein] synthase II: Bcer98_0891.
(10) 3-Oxooctanoyl-[acp] <=> (3R)-3-Hydroxyoctanoyl-[acyl-carrier protein]. (3R)-3-Hydroxyoctanoyl-[acyl-carrier protein] + NADP+ <=> 3-Oxooctanoyl-[acp] + NADPH + H+ (R04536, EC 1.1.1.100). Catalysed by 3-oxoacyl-[acyl-carrier protein] reductase: Bcer98_1545, Bcer98_1826, Bcer98_2437, Bcer98_2503, Bcer98_3300.
(11) (3R)-3-Hydroxyoctanoyl-[acyl-carrier protein] <=> trans-Oct-2-enoyl-[acp]. (3R)-3-Hydroxyoctanoyl-[acyl-carrier protein] <=> trans-Oct-2-enoyl-[acp] + H2O (R04537, EC 4.2.1.59). Catalysed by 3-hydroxyacyl-[acyl-carrier-protein] dehydratase: Bcer98_3797.
(12) trans-Oct-2-enoyl-[acp] <=> Octanoyl-[acp]. Octanoyl-[acp] + NAD+ <=> trans-Oct-2-enoyl-[acp] + NADH + H+ (R04958, EC 1.3.1.9). Catalysed by enoyl-[acyl-carrier protein] reductase I: Bcer98_0920. Alternatively: Octanoyl-[acp] + NADP+ <=> trans-Oct-2-enoyl-[acp] + NADPH + H+ (R04959, EC 1.3.1.10). Catalysed by enoyl-[acyl-carrier protein] reductase I: Bcer98_0920.
(13) Octanoyl-[acp] + Malonyl-[acyl-carrier protein] <=> 3-Oxodecanoyl-[acp]. Octanoyl-[acp] + Malonyl-[acyl-carrier protein] <=> 3-Oxodecanoyl-[acp] + CO2 + Acyl-carrier protein (R04960, EC 2.3.1.179). Catalysed by 3-oxoacyl-[acyl-carrier-protein] synthase II: Bcer98_0891.
(14) 3-Oxodecanoyl-[acp] <=> (3R)-3-Hydroxydecanoyl-[acyl-carrier protein]. (3R)-3-Hydroxydecanoyl-[acyl-carrier protein] + NADP+ <=> 3-Oxodecanoyl-[acp] + NADPH (R04534, EC 1.1.1.100). Catalysed by 3-oxoacyl-[acyl-carrier protein] reductase: Bcer98_1545, Bcer98_1826, Bcer98_2437, Bcer98_2503, Bcer98_3300.
(15) (3R)-3-Hydroxydecanoyl-[acyl-carrier protein] <=> trans-Dec-2-enoyl-[acp]. (3R)-3-Hydroxydecanoyl-[acyl-carrier protein] <=> trans-Dec-2-enoyl-[acp] + H2O (R04535, EC 4.2.1.59). Catalysed by 3-hydroxyacyl-[acyl-carrier-protein] dehydratase: Bcer98_3797.
(16) trans-Dec-2-enoyl-[acp] <=> Decanoyl-[acp]. Decanoyl-[acp] + NAD+ <=> trans-Dec-2-enoyl-[acp] + NADH + H+ (R04961, EC 1.3.1.9). Catalysed by enoyl-[acyl-carrier protein] reductase I: Bcer98_0920. Alternatively: Decanoyl-[acp] + NADP+ <=> trans-Dec-2-enoyl-[acp] + NADPH + H+ (R04962, EC 1.3.1.10). Catalysed by enoyl-[acyl-carrier protein] reductase I: Bcer98_0920.
(17) Decanoyl-[acp] + Malonyl-[acyl-carrier protein] <=> 3-Oxododecanoyl-[acp]. Decanoyl-[acp] + Malonyl-[acyl-carrier protein] <=> 3-Oxododecanoyl-[acp] + CO2 + Acyl-carrier protein (R04963, EC 2.3.1.179). Catalysed by 3-oxoacyl-[acyl-carrier-protein] synthase II: Bcer98_0891.
(18) 3-Oxododecanoyl-[acp] <=> (3R)-3-Hydroxydodecanoyl-[acyl-carrier protein]. (3R)-3-Hydroxydodecanoyl-[acyl-carrier protein] + NADP+ <=> 3-Oxododecanoyl-[acp] + NADPH + H+ (R04964, EC 1.1.1.100). Catalysed by 3-oxoacyl-[acyl-carrier protein] reductase: Bcer98_1545, Bcer98_1826, Bcer98_2437, Bcer98_2503, Bcer98_3300.
(19) (3R)-3-Hydroxydodecanoyl-[acyl-carrier protein] <=> trans-Dodec-2-enoyl-[acp]. (3R)-3-Hydroxydodecanoyl-[acyl-carrier protein] <=> trans-Dodec-2-enoyl-[acp] + H2O (R04965, EC 4.2.1.59). Catalysed by 3-hydroxyacyl-[acyl-carrier-protein] dehydratase: Bcer98_3797.
(20) trans-Dodec-2-enoyl-[acp] <=> Dodecanoyl-[acyl-carrier protein]. Dodecanoyl-[acyl-carrier protein] + NAD+ <=> trans-Dodec-2-enoyl-[acp] + NADH + H+ (R04724, EC 1.3.1.9). Catalysed by enoyl-[acyl-carrier protein] reductase I: Bcer98_0920. Alternatively: Dodecanoyl-[acyl-carrier protein] + NADP+ <=> trans-Dodec-2-enoyl-[acp] + NADPH + H+ (R04725, EC 1.3.1.10). Catalysed by enoyl-[acyl-carrier protein] reductase I: Bcer98_0920.
(21) Dodecanoyl-[acyl-carrier protein] + Malonyl-[acyl-carrier protein] <=> 3-Oxotetradecanoyl-[acp]. Dodecanoyl-[acyl-carrier protein] + Malonyl-[acyl-carrier protein] <=> 3-Oxotetradecanoyl-[acp] + CO2 + Acyl-carrier protein (R04726, EC 2.3.1.179). Catalysed by 3-oxoacyl-[acyl-carrier-protein] synthase II: Bcer98_0891.
(22) 3-Oxotetradecanoyl-[acp] <=> (3R)-3-Hydroxytetradecanoyl-[acyl-carrier protein]. (3R)-3-Hydroxytetradecanoyl-[acyl-carrier protein] + NADP+ <=> 3-Oxotetradecanoyl-[acp] + NADPH + H+ (R04566, EC 1.1.1.100). Catalysed by 3-oxoacyl-[acyl-carrier protein] reductase: Bcer98_1545, Bcer98_1826, Bcer98_2437, Bcer98_2503, Bcer98_3300.
(23) (3R)-3-Hydroxytetradecanoyl-[acyl-carrier protein] <=> trans-Tetradec-2-enoyl-[acp]. (3R)-3-Hydroxytetradecanoyl-[acyl-carrier protein] <=> trans-Tetradec-2-enoyl-[acp] + H2O (R04568, EC 4.2.1.59). Catalysed by 3-hydroxyacyl-[acyl-carrier-protein] dehydratase: Bcer98_3797.
(24) trans-Tetradec-2-enoyl-[acp] <=> Tetradecanoyl-[acp]. Tetradecanoyl-[acp] + NAD+ <=> trans-Tetradec-2-enoyl-[acp] + NADH + H+ (R04966, EC 1.3.1.9). Catalysed by enoyl-[acyl-carrier protein] reductase I: Bcer98_0920. Alternatively: Tetradecanoyl-[acp] + NADP+ <=> trans-Tetradec-2-enoyl-[acp] + NADPH + H+ (R04967, EC 1.3.1.10). Catalysed by enoyl-[acyl-carrier protein] reductase I: Bcer98_0920.
(25) Tetradecanoyl-[acp] + Malonyl-[acyl-carrier protein] <=> 3-Oxohexadecanoyl-[acp]. Tetradecanoyl-[acp] + Malonyl-[acyl-carrier protein] <=> 3-Oxohexadecanoyl-[acp] + CO2 + Acyl-carrier protein (R04968, EC 2.3.1.179). Catalysed by 3-oxoacyl-[acyl-carrier-protein] synthase II: Bcer98_0891.
(26) 3-Oxohexadecanoyl-[acp] <=> (3R)-3-Hydroxypalmitoyl-[acyl-carrier protein]. (3R)-3-Hydroxypalmitoyl-[acyl-carrier protein] + NADP+ <=> 3-Oxohexadecanoyl-[acp] + NADPH + H+ (R04543, EC 1.1.1.100). Catalysed by 3-oxoacyl-[acyl-carrier protein] reductase: Bcer98_1545, Bcer98_1826, Bcer98_2437, Bcer98_2503, Bcer98_3300.
(27) (3R)-3-Hydroxypalmitoyl-[acyl-carrier protein] <=> trans-Hexadec-2-enoyl-[acp]. (3R)-3-Hydroxypalmitoyl-[acyl-carrier protein] <=> trans-Hexadec-2-enoyl-[acp] + H2O (R04544, EC 4.2.1.59). Catalysed by 3-hydroxyacyl-[acyl-carrier-protein] dehydratase: Bcer98_3797.
(28) trans-Hexadec-2-enoyl-[acp] <=> Hexadecanoyl-[acp]. Hexadecanoyl-[acp] + NAD+ <=> trans-Hexadec-2-enoyl-[acp] + NADH + H+ (R04969, EC 1.3.1.9). Catalysed by enoyl-[acyl-carrier protein] reductase I: Bcer98_0920. Alternatively: Hexadecanoyl-[acp] + NADP+ <=> trans-Hexadec-2-enoyl-[acp] + NADPH + H+ (R04970, EC 1.3.1.10). Catalysed by enoyl-[acyl-carrier protein] reductase I: Bcer98_0920.

Citrate cycle (TCA cycle, Krebs cycle) (module M00009, complete in this genome)
(1) Acetyl-CoA + Oxaloacetate <=> Citrate. Citrate + CoA <=> Acetyl-CoA + H2O + Oxaloacetate (R00351, EC 2.3.3.1, 2.3.3.5). Catalysed by citrate synthase: Bcer98_1724, Bcer98_3278.
(2) Citrate <=> Isocitrate. Citrate <=> cis-Aconitate + H2O (R01325, EC 4.2.1.3). Catalysed by aconitate hydratase: Bcer98_2264. Then: Isocitrate <=> cis-Aconitate + H2O (R01900, EC 4.2.1.3). Catalysed by aconitate hydratase: Bcer98_2264. Alternatively: Citrate <=> Isocitrate (R01324, EC 4.2.1.3). Catalysed by aconitate hydratase: Bcer98_2264.
(3) Isocitrate <=> 2-Oxoglutarate. Isocitrate + NADP+ <=> Oxalosuccinate + NADPH + H+ (R01899, EC 1.1.1.42). Catalysed by isocitrate dehydrogenase: Bcer98_3277. Then: Oxalosuccinate <=> 2-Oxoglutarate + CO2 (R00268, EC 1.1.1.42). Catalysed by isocitrate dehydrogenase: Bcer98_3277. Alternatively: Isocitrate + NADP+ <=> 2-Oxoglutarate + CO2 + NADPH + H+ (R00267, EC 1.1.1.42). Catalysed by isocitrate dehydrogenase: Bcer98_3277.
(4) 2-Oxoglutarate + Enzyme N6-(lipoyl)lysine => [Dihydrolipoyllysine-residue succinyltransferase] S-succinyldihydrolipoyllysine. 2-Oxoglutarate + Thiamin diphosphate <=> 3-Carboxy-1-hydroxypropyl-ThPP + CO2 (R00621, EC 1.2.4.2). Catalysed by 2-oxoglutarate dehydrogenase E1 component: Bcer98_0961. Then: 3-Carboxy-1-hydroxypropyl-ThPP + Enzyme N6-(lipoyl)lysine <=> [Dihydrolipoyllysine-residue succinyltransferase] S-succinyldihydrolipoyllysine + Thiamin diphosphate (R03316, EC 1.2.4.2). Catalysed by 2-oxoglutarate dehydrogenase E1 component: Bcer98_0961. Alternatively: 2-Oxoglutarate + Enzyme N6-(lipoyl)lysine <=> [Dihydrolipoyllysine-residue succinyltransferase] S-succinyldihydrolipoyllysine + CO2 (R01700, EC 1.2.4.2). Catalysed by 2-oxoglutarate dehydrogenase E1 component: Bcer98_0961.
(5) [Dihydrolipoyllysine-residue succinyltransferase] S-succinyldihydrolipoyllysine => Succinyl-CoA + Enzyme N6-(dihydrolipoyl)lysine. Succinyl-CoA + Enzyme N6-(dihydrolipoyl)lysine <=> CoA + [Dihydrolipoyllysine-residue succinyltransferase] S-succinyldihydrolipoyllysine (R02570, EC 2.3.1.61). Catalysed by 2-oxoglutarate dehydrogenase E2 component (dihydrolipoamide succinyltransferase): Bcer98_0960.
(6) Enzyme N6-(dihydrolipoyl)lysine <=> Enzyme N6-(lipoyl)lysine. Enzyme N6-(dihydrolipoyl)lysine + NAD+ <=> Enzyme N6-(lipoyl)lysine + NADH + H+ (R07618, EC 1.8.1.4). Catalysed by dihydrolipoyl dehydrogenase: Bcer98_2671, Bcer98_2857.
- Alternative to steps 4-5: 2-Oxoglutarate <=> Succinyl-CoA. 2 Reduced ferredoxin + Succinyl-CoA + CO2 + 2 H+ <=> 2 Oxidized ferredoxin + 2-Oxoglutarate + CoA (R01197, EC 1.2.7.11, 1.2.7.3). Catalysed by 2-oxoglutarate/2-oxoacid ferredoxin oxidoreductase subunit alpha: Bcer98_2426; 2-oxoglutarate/2-oxoacid ferredoxin oxidoreductase subunit beta: Bcer98_2425.
(7) Succinyl-CoA <=> Succinate. ATP + Succinate + CoA <=> ADP + Orthophosphate + Succinyl-CoA (R00405, EC 6.2.1.5). Catalysed by succinyl-CoA synthetase alpha subunit: Bcer98_2487; succinyl-CoA synthetase beta subunit: Bcer98_2488.
(8) Succinate <=> Fumarate. Quinone + Succinate <=> Hydroquinone + Fumarate (R02164, EC 1.3.5.1). Catalysed by succinate dehydrogenase flavoprotein subunit: Bcer98_3216; succinate dehydrogenase iron-sulfur subunit: Bcer98_3215; succinate dehydrogenase cytochrome b subunit: Bcer98_3217.
(9) Fumarate <=> (S)-Malate. (S)-Malate <=> Fumarate + H2O (R01082, EC 4.2.1.2). Catalysed by fumarate hydratase, class I: Bcer98_0409; fumarate hydratase, class II: Bcer98_1415.
(10) (S)-Malate <=> Oxaloacetate. (S)-Malate + NAD+ <=> Oxaloacetate + NADH + H+ (R00342, EC 1.1.1.37). Catalysed by malate dehydrogenase: Bcer98_3276. Alternatively: (S)-Malate + Quinone <=> Oxaloacetate + Hydroquinone (R00361, EC 1.1.5.4). Catalysed by malate dehydrogenase (quinone): Bcer98_2135.

Tetrahydrofolate biosynthesis, GTP => THF (module M00126, complete in this genome)
(1) GTP <=> Formamidopyrimidine nucleoside triphosphate. GTP + H2O <=> Formamidopyrimidine nucleoside triphosphate (R00428, EC 3.5.4.16). Catalysed by GTP cyclohydrolase IA: Bcer98_1234.
(2) Formamidopyrimidine nucleoside triphosphate <=> 2,5-Diaminopyrimidine nucleoside triphosphate. Formamidopyrimidine nucleoside triphosphate + H2O <=> 2,5-Diaminopyrimidine nucleoside triphosphate + Formate (R05046, EC 3.5.4.16). Catalysed by GTP cyclohydrolase IA: Bcer98_1234.
(3) 2,5-Diaminopyrimidine nucleoside triphosphate <=> 2,5-Diamino-6-(5'-triphosphoryl-3',4'-trihydroxy-2'-oxopentyl)-amino-4-oxopyrimidine (R05048, EC 3.5.4.16). Catalysed by GTP cyclohydrolase IA: Bcer98_1234.
(4) 2,5-Diamino-6-(5'-triphosphoryl-3',4'-trihydroxy-2'-oxopentyl)-amino-4-oxopyrimidine <=> 7,8-Dihydroneopterin 3'-triphosphate. 7,8-Dihydroneopterin 3'-triphosphate + H2O <=> 2,5-Diamino-6-(5'-triphosphoryl-3',4'-trihydroxy-2'-oxopentyl)-amino-4-oxopyrimidine (R04639, EC 3.5.4.16). Catalysed by GTP cyclohydrolase IA: Bcer98_1234.
(5) 7,8-Dihydroneopterin 3'-triphosphate <=> Dihydroneopterin phosphate. Reaction R04638. No gene is listed for this step.
(6) Dihydroneopterin phosphate <=> 7,8-Dihydroneopterin. Reaction R04621. No gene is listed for this step.
- Alternative to steps 5-6: 7,8-Dihydroneopterin 3'-triphosphate <=> 7,8-Dihydroneopterin. 7,8-Dihydroneopterin 3'-triphosphate + 3 H2O <=> 7,8-Dihydroneopterin + 3 Orthophosphate (R04620, EC 3.1.3.1). Catalysed by alkaline phosphatase: Bcer98_3069.
(7) 7,8-Dihydroneopterin <=> 6-(Hydroxymethyl)-7,8-dihydropterin. 7,8-Dihydroneopterin <=> Glycolaldehyde + 6-(Hydroxymethyl)-7,8-dihydropterin (R03504, EC 4.1.2.25). Catalysed by 7,8-dihydroneopterin aldolase/epimerase/oxygenase: Bcer98_0068.
(8) 6-(Hydroxymethyl)-7,8-dihydropterin <=> 6-Hydroxymethyl-7,8-dihydropterin diphosphate. ATP + 6-(Hydroxymethyl)-7,8-dihydropterin <=> AMP + 6-Hydroxymethyl-7,8-dihydropterin diphosphate (R03503, EC 2.7.6.3). Catalysed by 2-amino-4-hydroxy-6-hydroxymethyldihydropteridine diphosphokinase: Bcer98_0069.
(9) From the product of step 7: 6-(Hydroxymethyl)-7,8-dihydropterin <=> Dihydropteroate. 6-(Hydroxymethyl)-7,8-dihydropterin + 4-Aminobenzoate <=> Dihydropteroate + H2O (R03066, EC 2.5.1.15). Catalysed by dihydropteroate synthase: Bcer98_0067.
(10) From the product of step 8: 6-Hydroxymethyl-7,8-dihydropterin diphosphate <=> Dihydropteroate. 6-Hydroxymethyl-7,8-dihydropterin diphosphate + 4-Aminobenzoate <=> Diphosphate + Dihydropteroate (R03067, EC 2.5.1.15). Catalysed by dihydropteroate synthase: Bcer98_0067.
(11) Dihydropteroate <=> Dihydrofolate. ATP + Dihydropteroate + L-Glutamate <=> ADP + Orthophosphate + Dihydrofolate (R02237, EC 6.3.2.12, 6.3.2.17). Catalysed by dihydrofolate synthase / folylpolyglutamate synthase: Bcer98_3173.
(12) Dihydrofolate <=> Tetrahydrofolate. Tetrahydrofolate + NAD+ <=> Dihydrofolate + NADH + H+ (R00936, EC 1.5.1.3). Catalysed by dihydrofolate reductase: Bcer98_1640. Alternatively: Tetrahydrofolate + NADP+ <=> Dihydrofolate + NADPH + H+ (R00939, EC 1.5.1.3). Catalysed by dihydrofolate reductase: Bcer98_1640.

Valine/isoleucine biosynthesis, pyruvate => valine / 2-oxobutanoate => isoleucine (module M00019, complete in this genome)
(1) Pyruvate <=> (S)-2-Acetolactate. (S)-2-Acetolactate + CO2 <=> 2 Pyruvate (R00226, EC 2.2.1.6). Catalysed by acetolactate synthase I/II/III large subunit: Bcer98_1120; acetolactate synthase I/III small subunit: Bcer98_1121.
(2) (S)-2-Acetolactate <=> 3-Hydroxy-3-methyl-2-oxobutanoic acid (R05071, EC 1.1.1.86). Catalysed by ketol-acid reductoisomerase: Bcer98_1122.
(3) 3-Hydroxy-3-methyl-2-oxobutanoic acid => (R)-2,3-Dihydroxy-3-methylbutanoate. (R)-2,3-Dihydroxy-3-methylbutanoate + NADP+ <=> 3-Hydroxy-3-methyl-2-oxobutanoic acid + NADPH + H+ (R04440, EC 1.1.1.86). Catalysed by ketol-acid reductoisomerase: Bcer98_1122.
- Alternative to steps 2-3: (S)-2-Acetolactate => (R)-2,3-Dihydroxy-3-methylbutanoate. (R)-2,3-Dihydroxy-3-methylbutanoate + NADP+ <=> (S)-2-Acetolactate + NADPH + H+ (R04439, EC 1.1.1.86). Catalysed by ketol-acid reductoisomerase: Bcer98_1122.
(4) (R)-2,3-Dihydroxy-3-methylbutanoate <=> 3-Methyl-2-oxobutanoic acid. (R)-2,3-Dihydroxy-3-methylbutanoate <=> 3-Methyl-2-oxobutanoic acid + H2O (R04441, EC 4.2.1.9). Catalysed by dihydroxy-acid dehydratase: Bcer98_1446.
(5) 3-Methyl-2-oxobutanoic acid <=> L-Valine. L-Valine + 2-Oxoglutarate <=> 3-Methyl-2-oxobutanoic acid + L-Glutamate (R01214, EC 2.6.1.42). Catalysed by branched-chain amino acid aminotransferase: Bcer98_1444.
(6) New starting compound: 2-Oxobutanoate <=> (S)-2-Aceto-2-hydroxybutanoate. Pyruvate + 2-Oxobutanoate <=> (S)-2-Aceto-2-hydroxybutanoate + CO2 (R08648, EC 2.2.1.6). Catalysed by acetolactate synthase I/II/III large subunit: Bcer98_1120; acetolactate synthase I/III small subunit: Bcer98_1121.
(7) (S)-2-Aceto-2-hydroxybutanoate <=> (R)-3-Hydroxy-3-methyl-2-oxopentanoate (R05069, EC 1.1.1.86). Catalysed by ketol-acid reductoisomerase: Bcer98_1122.
(8) (R)-3-Hydroxy-3-methyl-2-oxopentanoate => (R)-2,3-Dihydroxy-3-methylpentanoate. (R)-2,3-Dihydroxy-3-methylpentanoate + NADP+ <=> (R)-3-Hydroxy-3-methyl-2-oxopentanoate + NADPH + H+ (R05068, EC 1.1.1.86). Catalysed by ketol-acid reductoisomerase: Bcer98_1122.
(9) (R)-2,3-Dihydroxy-3-methylpentanoate <=> (S)-3-Methyl-2-oxopentanoic acid. (R)-2,3-Dihydroxy-3-methylpentanoate <=> (S)-3-Methyl-2-oxopentanoic acid + H2O (R05070, EC 4.2.1.9). Catalysed by dihydroxy-acid dehydratase: Bcer98_1446.
(10) (S)-3-Methyl-2-oxopentanoic acid <=> L-Isoleucine. L-Isoleucine + 2-Oxoglutarate <=> (S)-3-Methyl-2-oxopentanoic acid + L-Glutamate (R02199, EC 2.6.1.42). Catalysed by branched-chain amino acid aminotransferase: Bcer98_1444.

De novo purine biosynthesis, PRPP + glutamine => IMP (module M00048, complete in this genome)
(1) 5-Phospho-alpha-D-ribose 1-diphosphate + L-Glutamine <=> 5-Phosphoribosylamine. 5-Phosphoribosylamine + Diphosphate + L-Glutamate <=> L-Glutamine + 5-Phospho-alpha-D-ribose 1-diphosphate + H2O (R01072, EC 2.4.2.14). Catalysed by amidophosphoribosyltransferase: Bcer98_0274.
(2) 5-Phosphoribosylamine <=> 5'-Phosphoribosylglycinamide. ATP + 5-Phosphoribosylamine + Glycine <=> ADP + Orthophosphate + 5'-Phosphoribosylglycinamide (R04144, EC 6.3.4.13). Catalysed by phosphoribosylamine---glycine ligase: Bcer98_0278.
(3) 5'-Phosphoribosylglycinamide <=> 5'-Phosphoribosyl-N-formylglycinamide. 10-Formyltetrahydrofolate + 5'-Phosphoribosylglycinamide <=> Tetrahydrofolate + 5'-Phosphoribosyl-N-formylglycinamide (R04325, EC 2.1.2.2). Catalysed by phosphoribosylglycinamide formyltransferase 1: Bcer98_0276.
(4) 5'-Phosphoribosyl-N-formylglycinamide <=> 2-(Formamido)-N1-(5'-phosphoribosyl)acetamidine. ATP + 5'-Phosphoribosyl-N-formylglycinamide + L-Glutamine + H2O <=> ADP + Orthophosphate + 2-(Formamido)-N1-(5'-phosphoribosyl)acetamidine + L-Glutamate (R04463, EC 6.3.5.3). Catalysed by phosphoribosylformylglycinamidine synthase subunit PurS: Bcer98_0271; phosphoribosylformylglycinamidine synthase subunit PurQ / glutaminase: Bcer98_0272; phosphoribosylformylglycinamidine synthase subunit PurL: Bcer98_0273.
(5) 2-(Formamido)-N1-(5'-phosphoribosyl)acetamidine <=> Aminoimidazole ribotide. ATP + 2-(Formamido)-N1-(5'-phosphoribosyl)acetamidine <=> ADP + Orthophosphate + Aminoimidazole ribotide (R04208, EC 6.3.3.1). Catalysed by phosphoribosylformylglycinamidine cyclo-ligase: Bcer98_0275.
(6) Aminoimidazole ribotide <=> 5-Carboxyamino-1-(5-phospho-D-ribosyl)imidazole. ATP + Aminoimidazole ribotide + HCO3- <=> ADP + Orthophosphate + 5-Carboxyamino-1-(5-phospho-D-ribosyl)imidazole (R07404, EC 6.3.4.18). Catalysed by 5-(carboxyamino)imidazole ribonucleotide synthase: Bcer98_0268.
(7) 5-Carboxyamino-1-(5-phospho-D-ribosyl)imidazole <=> 1-(5-Phospho-D-ribosyl)-5-amino-4-imidazolecarboxylate (R07405, EC 5.4.99.18). Catalysed by 5-(carboxyamino)imidazole ribonucleotide mutase: Bcer98_0267.
(8) 1-(5-Phospho-D-ribosyl)-5-amino-4-imidazolecarboxylate <=> 1-(5'-Phosphoribosyl)-5-amino-4-(N-succinocarboxamide)-imidazole. ATP + 1-(5-Phospho-D-ribosyl)-5-amino-4-imidazolecarboxylate + L-Aspartate <=> ADP + Orthophosphate + 1-(5'-Phosphoribosyl)-5-amino-4-(N-succinocarboxamide)-imidazole (R04591, EC 6.3.2.6). Catalysed by phosphoribosylaminoimidazole-succinocarboxamide synthase: Bcer98_0270.
(9) 1-(5'-Phosphoribosyl)-5-amino-4-(N-succinocarboxamide)-imidazole <=> 1-(5'-Phosphoribosyl)-5-amino-4-imidazolecarboxamide. 1-(5'-Phosphoribosyl)-5-amino-4-(N-succinocarboxamide)-imidazole <=> Fumarate + 1-(5'-Phosphoribosyl)-5-amino-4-imidazolecarboxamide (R04559, EC 4.3.2.2). Catalysed by adenylosuccinate lyase: Bcer98_0269.
(10) 1-(5'-Phosphoribosyl)-5-amino-4-imidazolecarboxamide <=> 1-(5'-Phosphoribosyl)-5-formamido-4-imidazolecarboxamide. 10-Formyltetrahydrofolate + 1-(5'-Phosphoribosyl)-5-amino-4-imidazolecarboxamide <=> Tetrahydrofolate + 1-(5'-Phosphoribosyl)-5-formamido-4-imidazolecarboxamide (R04560, EC 2.1.2.3). Catalysed by phosphoribosylaminoimidazolecarboxamide formyltransferase / IMP cyclohydrolase: Bcer98_0277.
(11) 1-(5'-Phosphoribosyl)-5-formamido-4-imidazolecarboxamide <=> IMP. IMP + H2O <=> 1-(5'-Phosphoribosyl)-5-formamido-4-imidazolecarboxamide (R01127, EC 3.5.4.10). Catalysed by phosphoribosylaminoimidazolecarboxamide formyltransferase / IMP cyclohydrolase: Bcer98_0277.

Methionine salvage pathway (module M00034, complete in this genome)
(1) L-Methionine <=> S-Adenosyl-L-methionine. Orthophosphate + Diphosphate + S-Adenosyl-L-methionine <=> ATP + L-Methionine + H2O (R00177, EC 2.5.1.6). Catalysed by S-adenosylmethionine synthetase: Bcer98_3437.
(2) S-Adenosyl-L-methionine <=> S-Adenosylmethioninamine. S-Adenosyl-L-methionine + H+ <=> S-Adenosylmethioninamine + CO2 (R00178, EC 4.1.1.50). Catalysed by S-adenosylmethionine decarboxylase: Bcer98_3267.
(3) S-Adenosylmethioninamine <=> 5'-Methylthioadenosine. S-Adenosylmethioninamine + Putrescine <=> 5'-Methylthioadenosine + Spermidine (R01920, EC 2.5.1.16). Catalysed by spermidine synthase: Bcer98_3884.
(4) 5'-Methylthioadenosine <=> 5-Methylthio-D-ribose. 5'-Methylthioadenosine + H2O <=> Adenine + 5-Methylthio-D-ribose (R01401, EC 3.2.2.9). Catalysed by adenosylhomocysteine nucleosidase: Bcer98_1818, Bcer98_3086.
(5) 5-Methylthio-D-ribose <=> S-Methyl-5-thio-D-ribose 1-phosphate. ATP + 5-Methylthio-D-ribose <=> ADP + S-Methyl-5-thio-D-ribose 1-phosphate (R04143, EC 2.7.1.100). Catalysed by 5-methylthioribose kinase: Bcer98_2732.
- Alternative to steps 4-5: 5'-Methylthioadenosine <=> S-Methyl-5-thio-D-ribose 1-phosphate. 5'-Methylthioadenosine + Orthophosphate <=> Adenine + S-Methyl-5-thio-D-ribose 1-phosphate (R01402, EC 2.4.2.28). Catalysed by purine-nucleoside/S-methyl-5'-thioadenosine phosphorylase / adenosine deaminase: Bcer98_2550.
(6) S-Methyl-5-thio-D-ribose 1-phosphate <=> S-Methyl-5-thio-D-ribulose 1-phosphate (R04420, EC 5.3.1.23). Catalysed by methylthioribose-1-phosphate isomerase: Bcer98_2731.
(7) S-Methyl-5-thio-D-ribulose 1-phosphate <=> 2,3-Diketo-5-methylthiopentyl-1-phosphate. S-Methyl-5-thio-D-ribulose 1-phosphate <=> 2,3-Diketo-5-methylthiopentyl-1-phosphate + H2O (R07392, EC 4.2.1.109). Catalysed by methylthioribulose-1-phosphate dehydratase: Bcer98_1055, Bcer98_2737.
(8) 2,3-Diketo-5-methylthiopentyl-1-phosphate <=> 2-Hydroxy-3-keto-5-methylthiopentenyl-1-phosphate (R07393, EC 5.3.2.5). Catalysed by 2,3-diketo-5-methylthiopentyl-1-phosphate enolase: Bcer98_2735.
(9) 2-Hydroxy-3-keto-5-methylthiopentenyl-1-phosphate <=> 1,2-Dihydroxy-5-(methylthio)pent-1-en-3-one. 2-Hydroxy-3-keto-5-methylthiopentenyl-1-phosphate + H2O <=> 1,2-Dihydroxy-5-(methylthio)pent-1-en-3-one + Orthophosphate (R07394, EC 3.1.3.87). Catalysed by 2-hydroxy-3-keto-5-methylthiopentenyl-1-phosphate phosphatase: Bcer98_2736.
(10) 1,2-Dihydroxy-5-(methylthio)pent-1-en-3-one <=> 4-Methylthio-2-oxobutanoic acid. 1,2-Dihydroxy-5-(methylthio)pent-1-en-3-one + Oxygen <=> 4-Methylthio-2-oxobutanoic acid + Formate (R07364, EC 1.13.11.54). Catalysed by 1,2-dihydroxy-3-keto-5-methylthiopentene dioxygenase: Bcer98_2738.
(11) 4-Methylthio-2-oxobutanoic acid => L-Methionine. L-Glutamine + 4-Methylthio-2-oxobutanoic acid <=> 2-Oxoglutaramate + L-Methionine (R12507, EC 2.6.1.117). Catalysed by L-glutamine---4-(methylsulfanyl)-2-oxobutanoate aminotransferase: Bcer98_2734.

Glycolysis (Embden-Meyerhof pathway), glucose => pyruvate (module M00001, complete in this genome)
(1) alpha-D-Glucose <=> alpha-D-Glucose 6-phosphate. ATP + alpha-D-Glucose <=> ADP + alpha-D-Glucose 6-phosphate (R01786, EC 2.7.1.2). Catalysed by glucokinase: Bcer98_2991.
(2) alpha-D-Glucose 6-phosphate <=> D-Fructose 6-phosphate (R13199, EC 5.3.1.9). Catalysed by glucose-6-phosphate isomerase: Bcer98_3509.
(3) D-Fructose 6-phosphate <=> D-Fructose 1,6-bisphosphate. ATP + D-Fructose 6-phosphate <=> ADP + D-Fructose 1,6-bisphosphate (R00756, EC 2.7.1.11). Catalysed by 6-phosphofructokinase 1: Bcer98_3283.
(4) D-Fructose 1,6-bisphosphate <=> Glycerone phosphate + D-Glyceraldehyde 3-phosphate (R01068, EC 4.1.2.13). Catalysed by fructose-bisphosphate aldolase, class II: Bcer98_3856.
(5) Glycerone phosphate <=> D-Glyceraldehyde 3-phosphate. D-Glyceraldehyde 3-phosphate <=> Glycerone phosphate (R01015, EC 5.3.1.1). Catalysed by triosephosphate isomerase (TIM): Bcer98_3680.
(6) D-Glyceraldehyde 3-phosphate <=> 3-Phospho-D-glyceroyl phosphate. D-Glyceraldehyde 3-phosphate + Orthophosphate + NAD+ <=> 3-Phospho-D-glyceroyl phosphate + NADH + H+ (R01061, EC 1.2.1.12, 1.2.1.59). Catalysed by glyceraldehyde 3-phosphate dehydrogenase (phosphorylating): Bcer98_3682; glyceraldehyde-3-phosphate dehydrogenase (NAD(P)+) (phosphorylating): Bcer98_3268. Alternatively: D-Glyceraldehyde 3-phosphate + Orthophosphate + NADP+ <=> 3-Phospho-D-glyceroyl phosphate + NADPH + H+ (R01063, EC 1.2.1.59). Catalysed by glyceraldehyde-3-phosphate dehydrogenase (NAD(P)+) (phosphorylating): Bcer98_3268.
(7) 3-Phospho-D-glyceroyl phosphate <=> 3-Phospho-D-glycerate. ATP + 3-Phospho-D-glycerate <=> ADP + 3-Phospho-D-glyceroyl phosphate (R01512, EC 2.7.2.3). Catalysed by phosphoglycerate kinase: Bcer98_3681.
(8) 3-Phospho-D-glycerate <=> 2-Phospho-D-glycerate. 2-Phospho-D-glycerate <=> 3-Phospho-D-glycerate (R01518, EC 5.4.2.11, 5.4.2.12). Catalysed by 2,3-bisphosphoglycerate-dependent phosphoglycerate mutase: Bcer98_1794; 2,3-bisphosphoglycerate-independent phosphoglycerate mutase: Bcer98_3679.
(9) 2-Phospho-D-glycerate <=> Phosphoenolpyruvate. 2-Phospho-D-glycerate <=> Phosphoenolpyruvate + H2O (R00658, EC 4.2.1.11). Catalysed by enolase 1/2/3: Bcer98_3678.
(10) Phosphoenolpyruvate <=> Pyruvate. ATP + Pyruvate <=> ADP + Phosphoenolpyruvate (R00200, EC 2.7.1.40). Catalysed by pyruvate kinase: Bcer98_3282.

Lysine biosynthesis, acetyl-DAP pathway, aspartate => lysine (module M00525, complete in this genome)
(1) L-Aspartate <=> 4-Phospho-L-aspartate. ATP + L-Aspartate <=> ADP + 4-Phospho-L-aspartate (R00480, EC 2.7.2.4). Catalysed by aspartate kinase: Bcer98_1430, Bcer98_2452.
(2) 4-Phospho-L-aspartate <=> L-Aspartate 4-semialdehyde. L-Aspartate 4-semialdehyde + Orthophosphate + NADP+ <=> 4-Phospho-L-aspartate + NADPH + H+ (R02291, EC 1.2.1.11). Catalysed by aspartate-semialdehyde dehydrogenase: Bcer98_2453.
(3) L-Aspartate 4-semialdehyde <=> (2S,4S)-4-Hydroxy-2,3,4,5-tetrahydrodipicolinate. L-Aspartate 4-semialdehyde + Pyruvate <=> (2S,4S)-4-Hydroxy-2,3,4,5-tetrahydrodipicolinate + H2O (R10147, EC 4.3.3.7). Catalysed by 4-hydroxy-tetrahydrodipicolinate synthase: Bcer98_0964, Bcer98_2451.
(4) (2S,4S)-4-Hydroxy-2,3,4,5-tetrahydrodipicolinate <=> 2,3,4,5-Tetrahydrodipicolinate. 2,3,4,5-Tetrahydrodipicolinate + NAD+ + H2O <=> (2S,4S)-4-Hydroxy-2,3,4,5-tetrahydrodipicolinate + NADH + H+ (R04198, EC 1.17.1.8). Catalysed by 4-hydroxy-tetrahydrodipicolinate reductase: Bcer98_1256. Alternatively: 2,3,4,5-Tetrahydrodipicolinate + NADP+ + H2O <=> (2S,4S)-4-Hydroxy-2,3,4,5-tetrahydrodipicolinate + NADPH + H+ (R04199, EC 1.17.1.8). Catalysed by 4-hydroxy-tetrahydrodipicolinate reductase: Bcer98_1256.
(5) 2,3,4,5-Tetrahydrodipicolinate <=> N-Acetyl-L-2-amino-6-oxopimelate. 2,3,4,5-Tetrahydrodipicolinate + Acetyl-CoA + H2O <=> N-Acetyl-L-2-amino-6-oxopimelate + CoA (R04364, EC 2.3.1.89). Catalysed by tetrahydrodipicolinate N-acetyltransferase: Bcer98_2683.
(6) N-Acetyl-L-2-amino-6-oxopimelate <=> N6-Acetyl-LL-2,6-diaminoheptanedioate. N6-Acetyl-LL-2,6-diaminoheptanedioate + 2-Oxoglutarate <=> N-Acetyl-L-2-amino-6-oxopimelate + L-Glutamate (R04467, EC 2.6.1.-). Catalysed by aminotransferase: Bcer98_2710.
(7) N6-Acetyl-LL-2,6-diaminoheptanedioate <=> LL-2,6-Diaminoheptanedioate. N6-Acetyl-LL-2,6-diaminoheptanedioate + H2O <=> Acetate + LL-2,6-Diaminoheptanedioate (R02733, EC 3.5.1.47). Catalysed by N-acetyldiaminopimelate deacetylase: Bcer98_2682.
(8) LL-2,6-Diaminoheptanedioate <=> meso-2,6-Diaminoheptanedioate (R02735, EC 5.1.1.7). Catalysed by diaminopimelate epimerase: Bcer98_3545.
(9) meso-2,6-Diaminoheptanedioate <=> L-Lysine. meso-2,6-Diaminoheptanedioate <=> L-Lysine + CO2 (R00451, EC 4.1.1.20). Catalysed by diaminopimelate decarboxylase: Bcer98_0160, Bcer98_1141.

Methionine biosynthesis, aspartate => homoserine => methionine (module M00017, complete in this genome)
(1) L-Aspartate <=> 4-Phospho-L-aspartate. Reaction R00480 (Bcer98_1430, Bcer98_2452), as in step 1 of module M00525.
(2) 4-Phospho-L-aspartate <=> L-Aspartate 4-semialdehyde. Reaction R02291 (Bcer98_2453), as in step 2 of module M00525.
(3) L-Aspartate 4-semialdehyde <=> L-Homoserine. L-Homoserine + NAD+ <=> L-Aspartate 4-semialdehyde + NADH + H+ (R01773, EC 1.1.1.3). Catalysed by homoserine dehydrogenase: Bcer98_1496, Bcer98_3923. Alternatively: L-Homoserine + NADP+ <=> L-Aspartate 4-semialdehyde + NADPH + H+ (R01775, EC 1.1.1.3). Catalysed by homoserine dehydrogenase: Bcer98_1496, Bcer98_3923.
